Cardiolipin Biosynthesis CL(i-12:0/i-20:0/i-20:0/22:0) (PW501118)

Organism: Homo sapiens
Category: Metabolic

Summary
Cardiolipin (CL) is an important component of the inner mitochondrial membrane where it constitutes about 20% of the total lipid composition. It is essential for the optimal function of numerous enzymes that are involved in mitochondrial energy metabolism (Wikipedia). Cardiolipin biosynthesis occurs mainly in the mitochondria, but there also exists an alternative synthesis route for CDP-diacylglycerol that takes place in the endoplasmic reticulum. This second route may supplement this pathway. All membrane-localized enzymes are coloured dark green in the image. First, dihydroxyacetone phosphate (or glycerone phosphate) from glycolysis is used by the cytosolic enzyme glycerol-3-phosphate dehydrogenase [NAD(+)] to synthesize sn-glycerol 3-phosphate. Second, the mitochondrial outer membrane enzyme glycerol-3-phosphate acyltransferase esterifies an acyl-group to the sn-1 position of sn-glycerol 3-phosphate to form 1-acyl-sn-glycerol 3-phosphate (lysophosphatidic acid or LPA). Third, the enzyme 1-acyl-sn-glycerol-3-phosphate acyltransferase converts LPA into phosphatidic acid (PA or 1,2-diacyl-sn-glycerol 3-phosphate) by esterifying an acyl-group to the sn-2 position of the glycerol backbone. PA is then transferred to the inner mitochondrial membrane to continue cardiolipin synthesis. Fourth, magnesium-dependent phosphatidate cytidylyltransferase catalyzes the conversion of PA into CDP-diacylglycerol. Fifth, CDP-diacylglycerol--glycerol-3-phosphate 3-phosphatidyltransferase synthesizes phosphatidylglycerophosphate (PGP). Sixth, phosphatidylglycerophosphatase and protein-tyrosine phosphatase dephosphorylates PGP to form phosphatidylglycerol (PG). Last, cardiolipin synthase catalyzes the synthesis of cardiolipin by transferring a phosphatidyl group from a second CDP-diacylglycerol to PG. It requires a divalent metal cation cofactor.

Reactions among these elements
1. Dihydroxyacetone phosphate + NADH => Glycerol 3-phosphate + NAD; catalyst: Glycerol-3-phosphate dehydrogenase [NAD(+)], cytoplasmic (GPD1)
2. Isododecanoyl-CoA + Glycerol 3-phosphate => Coenzyme A + LysoPA(i-12:0/0:0); catalyst: Glycerol-3-phosphate acyltransferase (GPAM)
3. LysoPA(i-12:0/0:0) + Isoeicosanoyl-CoA => PA(i-12:0/i-20:0) + Coenzyme A; catalyst: 1-Acyl-sn-glycerol-3-phosphate acyltransferase epsilon (AGPAT5)
4. Cytidine triphosphate + PA(i-12:0/i-20:0) => Pyrophosphate + CDP-DG(i-12:0/i-20:0); catalyst: Phosphatidate cytidylyltransferase 2 (CDS2)
5. CDP-DG(i-12:0/i-20:0) + Glycerol 3-phosphate => PGP(i-12:0/i-20:0) + Cytidine monophosphate; catalyst: CDP-diacylglycerol--glycerol-3-phosphate 3-phosphatidyltransferase, mitochondrial (PGS1)

Proteins
Glycerol-3-phosphate dehydrogenase [NAD(+)], cytoplasmic (GPD1, P21695); 1-Acyl-sn-glycerol-3-phosphate acyltransferase epsilon (AGPAT5, Q9NUQ2); Phosphatidate cytidylyltransferase 2 (CDS2, O95674); CDP-diacylglycerol--glycerol-3-phosphate 3-phosphatidyltransferase, mitochondrial (PGS1, Q32NB8); Phosphatidylglycerophosphatase and protein-tyrosine phosphatase 1 (PTPMT1, Q8WUK0); Cardiolipin synthase (CRLS1, Q9UJA2); Glycerol-3-phosphate acyltransferase

Genes in the diagram
GPAM

Metabolites
CDP-DG(i-12:0/i-20:0); Coenzyme A; Cytidine monophosphate; Cytidine triphosphate; Dihydroxyacetone phosphate; Glycerol 3-phosphate; Hydrogen Ion; Isododecanoyl-CoA; Isoeicosanoyl-CoA; LysoPA(i-12:0/0:0); NAD; NADH; PA(i-12:0/i-20:0); PG(16:0/16:0); PGP(i-12:0/i-20:0); Phosphate; Pyrophosphate; Water

References
PMID 16678169, PMID 21173190, PMID 22409430, PMID 16460752